# Carbon metabolism - Methanimicrococcus stummii
KEGG pathway mees01200
Organism: Methanimicrococcus stummii (Prokaryotes > Archaea > Methanobacteriota > Methanimicrococcus)
Projected from a reference pathway through KEGG orthologs, so not all of it need apply to this organism.
Class: Pathway map

Carbon metabolism is the most basic aspect of life. This map presents an overall view of central carbon metabolism, where the number of carbons is shown for each compound denoted by a circle, excluding a cofactor (CoA, CoM, THF, or THMPT) that is replaced by an asterisk. The map contains carbon utilization pathways of glycolysis (map00010), pentose phosphate pathway (map00030), and citrate cycle (map00020), and six known carbon fixation pathways (map00710 and map00720) as well as some pathways of methane metabolism (map00680). The six carbon fixation pathways are: (1) reductive pentose phosphate cycle (Calvin cycle) in plants and cyanobacteria that perform oxygenic photosynthesis, (2) reductive citrate cycle in photosynthetic green sulfur bacteria and some chemolithoautotrophs, (3) 3-hydroxypropionate bi-cycle in photosynthetic green nonsulfur bacteria, two variants of 4-hydroxybutyrate pathways in Crenarchaeota called (4) hydroxypropionate-hydroxybutyrate cycle and (5) dicarboxylate-hydroxybutyrate cycle, and (6) reductive acetyl-CoA pathway in methanogenic bacteria.

[Methanogenesis, acetate => methane (module M00357, complete in this genome)]
(1) Acetate <=> Acetyl phosphate. ATP + Acetate <=> ADP + Acetyl phosphate (R00315, EC 2.7.2.1). Catalysed by acetate kinase: ackA (MmiEs2_00490).
(2) Acetyl phosphate <=> Acetyl-CoA. Acetyl-CoA + Orthophosphate <=> CoA + Acetyl phosphate (R00230, EC 2.3.1.8). Catalysed by phosphate acetyltransferase: pta (MmiEs2_00480).
* Alternative to steps 1-2: Acetate => Acetyl-CoA. ATP + Acetate + CoA <=> AMP + Diphosphate + Acetyl-CoA (R00235, EC 6.2.1.1). Catalysed by acetyl-CoA synthetase: acsA (MmiEs2_10550).
(3) Acetyl-CoA => 5-Methyl-5,6,7,8-tetrahydromethanopterin. Acetyl-CoA + 5,6,7,8-Tetrahydromethanopterin <=> CoA + 5-Methyl-5,6,7,8-tetrahydromethanopterin + CO (R09096). Catalysed by acetyl-CoA decarbonylase/synthase, CODH/ACS complex subunit beta: MmiEs2_08400; acetyl-CoA decarbonylase/synthase, CODH/ACS complex subunit delta: MmiEs2_08410; acetyl-CoA decarbonylase/synthase, CODH/ACS complex subunit gamma: acsC (MmiEs2_08420).
(4) 5-Methyl-5,6,7,8-tetrahydromethanopterin + Coenzyme M => 2-(Methylthio)ethanesulfonate. 5-Methyl-5,6,7,8-tetrahydromethanopterin + Coenzyme M + 2 Sodium cation(side 1) <=> 5,6,7,8-Tetrahydromethanopterin + 2-(Methylthio)ethanesulfonate + 2 Sodium cation(side 2) (R04347, EC 7.2.1.4). Catalysed by tetrahydromethanopterin S-methyltransferase subunit A: MmiEs2_15100; tetrahydromethanopterin S-methyltransferase subunit B: MmiEs2_15110; tetrahydromethanopterin S-methyltransferase subunit C: MmiEs2_15120; tetrahydromethanopterin S-methyltransferase subunit D: MmiEs2_15130; tetrahydromethanopterin S-methyltransferase subunit E: MmiEs2_15140; tetrahydromethanopterin S-methyltransferase subunit F: MmiEs2_15090; tetrahydromethanopterin S-methyltransferase subunit G: MmiEs2_15080; tetrahydromethanopterin S-methyltransferase subunit H: mtgA (MmiEs2_15070).
(5) 2-(Methylthio)ethanesulfonate + Coenzyme B => Methane + Coenzyme M 7-mercaptoheptanoylthreonine-phosphate heterodisulfide. Coenzyme B + 2-(Methylthio)ethanesulfonate <=> Coenzyme M 7-mercaptoheptanoylthreonine-phosphate heterodisulfide + Methane (R04541, EC 2.8.4.1). Catalysed by methyl-coenzyme M reductase alpha subunit: MmiEs2_15770; methyl-coenzyme M reductase beta subunit: MmiEs2_15730; methyl-coenzyme M reductase gamma subunit: MmiEs2_15760.
(6) Coenzyme M 7-mercaptoheptanoylthreonine-phosphate heterodisulfide => Coenzyme B + Coenzyme M. Coenzyme B + Coenzyme M + 2 Oxidized ferredoxin <=> Coenzyme M 7-mercaptoheptanoylthreonine-phosphate heterodisulfide + 2 Reduced ferredoxin + 2 H+ (R11931, EC 1.8.7.3). Catalysed by heterodisulfide reductase subunit A2: ndhI (MmiEs2_04330); heterodisulfide reductase subunit B2: sdhE (MmiEs2_04320); heterodisulfide reductase subunit C2: MmiEs2_04310. Alternatively: Coenzyme M 7-mercaptoheptanoylthreonine-phosphate heterodisulfide + Dihydromethanophenazine <=> Coenzyme B + Coenzyme M + Methanophenazine (R04540, EC 1.8.98.1). Catalysed by heterodisulfide reductase subunit D: fadF_1 (MmiEs2_03530); heterodisulfide reductase subunit E: MmiEs2_03520. Alternatively: Coenzyme B + Coenzyme M + 2 Coenzyme F420 + 2 Reduced ferredoxin + 2 H+ <=> Coenzyme M 7-mercaptoheptanoylthreonine-phosphate heterodisulfide + 2 Reduced coenzyme F420 + 2 Oxidized ferredoxin (R11928, EC 1.8.98.4). Catalysed by heterodisulfide reductase subunit A2: ndhI; heterodisulfide reductase subunit B2: sdhE; heterodisulfide reductase subunit C2: MmiEs2_04310. Alternatively: Coenzyme B + Coenzyme M + 2 Reduced ferredoxin + 2 H+ <=> Coenzyme M 7-mercaptoheptanoylthreonine-phosphate heterodisulfide + 2 Oxidized ferredoxin + 2 Hydrogen (R11943, EC 1.8.98.5). Catalysed by heterodisulfide reductase subunit A2: ndhI; heterodisulfide reductase subunit B2: sdhE; heterodisulfide reductase subunit C2: MmiEs2_04310; F420-non-reducing hydrogenase iron-sulfur subunit: MmiEs2_04340. Alternatively: Coenzyme B + Coenzyme M + 2 Reduced ferredoxin + 2 CO2 + 2 H+ <=> Coenzyme M 7-mercaptoheptanoylthreonine-phosphate heterodisulfide + 2 Oxidized ferredoxin + 2 Formate (R11944, EC 1.8.98.6). Catalysed by formate dehydrogenase (coenzyme F420) beta subunit: MmiEs2_04350; heterodisulfide reductase subunit A2: ndhI; heterodisulfide reductase subunit B2: sdhE; heterodisulfide reductase subunit C2: MmiEs2_04310; F420-non-reducing hydrogenase iron-sulfur subunit: MmiEs2_04340; formate dehydrogenase (coenzyme F420) alpha subunit: MmiEs2_04360.

[Methanogenesis, methylamine/dimethylamine/trimethylamine => methane (module M00563, complete in this genome)]
(1) Methylamine => 2-(Methylthio)ethanesulfonate. Methylamine + Coenzyme M <=> Ammonia + 2-(Methylthio)ethanesulfonate (R09998, EC 2.1.1.247, 2.1.1.248). Catalysed by [methyl-Co(III) methylamine-specific corrinoid protein]:coenzyme M methyltransferase: hemE_4 (MmiEs2_11940); methylamine---corrinoid protein Co-methyltransferase: MmiEs2_11900; monomethylamine corrinoid protein: metH_1 (MmiEs2_11920).
(2) New starting compound: Dimethylamine => 2-(Methylthio)ethanesulfonate. Dimethylamine + Coenzyme M <=> 2-(Methylthio)ethanesulfonate + Methylamine (R09999, EC 2.1.1.247). Catalysed by [methyl-Co(III) methylamine-specific corrinoid protein]:coenzyme M methyltransferase: hemE_4; dimethylamine corrinoid protein: metH_2 (MmiEs2_13250), metH_4 (MmiEs2_13310).
(3) New starting compound: Trimethylamine => 2-(Methylthio)ethanesulfonate. Trimethylamine + Coenzyme M <=> 2-(Methylthio)ethanesulfonate + Dimethylamine (R09124, EC 2.1.1.247). Catalysed by [methyl-Co(III) methylamine-specific corrinoid protein]:coenzyme M methyltransferase: hemE_4; trimethylamine corrinoid protein: metH_3 (MmiEs2_13300), metH_5 (MmiEs2_13360).
(4) 2-(Methylthio)ethanesulfonate + Coenzyme B => Methane + Coenzyme M 7-mercaptoheptanoylthreonine-phosphate heterodisulfide. Reaction R04541 (MmiEs2_15770, MmiEs2_15730, MmiEs2_15760), as in step 5 of module M00357.
(5) Coenzyme M 7-mercaptoheptanoylthreonine-phosphate heterodisulfide => Coenzyme B. Reaction R11931 (ndhI, sdhE, MmiEs2_04310), as in step 6 of module M00357. Alternatively: Reaction R04540 (fadF_1, MmiEs2_03520), as in step 6 of module M00357. Alternatively: Reaction R11928 (ndhI, sdhE, MmiEs2_04310), as in step 6 of module M00357. Alternatively: Reaction R11943 (ndhI, sdhE, MmiEs2_04310, MmiEs2_04340), as in step 6 of module M00357. Alternatively: Reaction R11944 (MmiEs2_04350, ndhI, sdhE, MmiEs2_04310, MmiEs2_04340, MmiEs2_04360), as in step 6 of module M00357.

[Pentose phosphate pathway, archaea, fructose-6P => ribose-5P (module M00580, complete in this genome)]
(1) D-Fructose 6-phosphate <=> D-arabino-Hex-3-ulose 6-phosphate. D-arabino-Hex-3-ulose 6-phosphate <=> D-Fructose 6-phosphate (R05339, EC 5.3.1.27). Catalysed by 6-phospho-3-hexuloisomerase: hxlB (MmiEs2_06360); 3-hexulose-6-phosphate synthase / 6-phospho-3-hexuloisomerase: rraA (MmiEs2_03010).
(2) D-arabino-Hex-3-ulose 6-phosphate <=> D-Ribulose 5-phosphate. D-Ribulose 5-phosphate + Formaldehyde <=> D-arabino-Hex-3-ulose 6-phosphate (R05338, EC 4.1.2.43). Catalysed by bifunctional enzyme Fae/Hps: ulaD (MmiEs2_13960); 3-hexulose-6-phosphate synthase / 6-phospho-3-hexuloisomerase: rraA.
(3) D-Ribulose 5-phosphate <=> D-Ribose 5-phosphate. D-Ribose 5-phosphate <=> D-Ribulose 5-phosphate (R01056, EC 5.3.1.6). Catalysed by ribose 5-phosphate isomerase A: rpiA (MmiEs2_13180).

[Methanogenesis, CO2 => methane (module M00567, partly present)]
(1) CO2 <=> Formylmethanofuran. Formylmethanofuran + 2 Oxidized ferredoxin + H2O <=> Methanofuran + 2 Reduced ferredoxin + CO2 + 2 H+ (R03015, EC 1.2.7.12). Catalysed by formylmethanofuran dehydrogenase subunit E: MmiEs2_14820.
(2) Formylmethanofuran => 5-Formyl-5,6,7,8-tetrahydromethanopterin. Reaction R03390. No gene is listed for this step.
(3) 5-Formyl-5,6,7,8-tetrahydromethanopterin <=> 5,10-Methenyltetrahydromethanopterin. Reaction R03464. No gene is listed for this step.
(4) 5,10-Methenyltetrahydromethanopterin => 5,10-Methylenetetrahydromethanopterin. Reaction R04456 or R04455. No gene is listed for this step.
(5) 5,10-Methylenetetrahydromethanopterin => 5-Methyl-5,6,7,8-tetrahydromethanopterin. 5,10-Methylenetetrahydromethanopterin + Reduced coenzyme F420 <=> 5-Methyl-5,6,7,8-tetrahydromethanopterin + Coenzyme F420 (R04464, EC 1.5.98.2). Catalysed by 5,10-methylenetetrahydromethanopterin reductase: fgd1 (MmiEs2_08170).
(6) 5-Methyl-5,6,7,8-tetrahydromethanopterin + Coenzyme M => 2-(Methylthio)ethanesulfonate. Reaction R04347 (MmiEs2_15100, MmiEs2_15110, MmiEs2_15120, MmiEs2_15130, MmiEs2_15140, MmiEs2_15090, MmiEs2_15080, mtgA), as in step 4 of module M00357.
(7) 2-(Methylthio)ethanesulfonate + Coenzyme B => Methane + Coenzyme M 7-mercaptoheptanoylthreonine-phosphate heterodisulfide. Reaction R04541 (MmiEs2_15770, MmiEs2_15730, MmiEs2_15760), as in step 5 of module M00357.
(8) Coenzyme M 7-mercaptoheptanoylthreonine-phosphate heterodisulfide => Coenzyme B + Coenzyme M. Reaction R11931 (ndhI, sdhE, MmiEs2_04310), as in step 6 of module M00357. Alternatively: Reaction R04540 (fadF_1, MmiEs2_03520), as in step 6 of module M00357. Alternatively: Reaction R11928 (ndhI, sdhE, MmiEs2_04310), as in step 6 of module M00357. Alternatively: Reaction R11943 (ndhI, sdhE, MmiEs2_04310, MmiEs2_04340), as in step 6 of module M00357. Alternatively: Reaction R11944 (MmiEs2_04350, ndhI, sdhE, MmiEs2_04310, MmiEs2_04340, MmiEs2_04360), as in step 6 of module M00357.

[Glycolysis (Embden-Meyerhof pathway), glucose => pyruvate (module M00001, partly present)]
(1) alpha-D-Glucose => alpha-D-Glucose 6-phosphate. Reaction R01786 or R02189 or R09085. No gene is listed for this step.
(2) alpha-D-Glucose 6-phosphate <=> D-Fructose 6-phosphate (R13199, EC 5.3.1.9). Catalysed by glucose-6-phosphate isomerase, archaeal: pgiA (MmiEs2_12280).
(3) D-Fructose 6-phosphate => D-Fructose 1,6-bisphosphate. Reaction R00756 or R05805. No gene is listed for this step.
(4) D-Fructose 1,6-bisphosphate <=> Glycerone phosphate + D-Glyceraldehyde 3-phosphate (R01068, EC 4.1.2.13). Catalysed by fructose-bisphosphate aldolase / 6-deoxy-5-ketofructose 1-phosphate synthase: fbaB (MmiEs2_09970); fructose-bisphosphate aldolase / 2-amino-3,7-dideoxy-D-threo-hept-6-ulosonate synthase: griI (MmiEs2_14760).
(5) Glycerone phosphate <=> D-Glyceraldehyde 3-phosphate. D-Glyceraldehyde 3-phosphate <=> Glycerone phosphate (R01015, EC 5.3.1.1). Catalysed by triosephosphate isomerase (TIM): tpiA (MmiEs2_14030).
(6) D-Glyceraldehyde 3-phosphate <=> 3-Phospho-D-glyceroyl phosphate. D-Glyceraldehyde 3-phosphate + Orthophosphate + NAD+ <=> 3-Phospho-D-glyceroyl phosphate + NADH + H+ (R01061, EC 1.2.1.59). Catalysed by glyceraldehyde-3-phosphate dehydrogenase (NAD(P)+) (phosphorylating): MmiEs2_05650. Alternatively: D-Glyceraldehyde 3-phosphate + Orthophosphate + NADP+ <=> 3-Phospho-D-glyceroyl phosphate + NADPH + H+ (R01063, EC 1.2.1.59). Catalysed by glyceraldehyde-3-phosphate dehydrogenase (NAD(P)+) (phosphorylating): MmiEs2_05650.
(7) 3-Phospho-D-glyceroyl phosphate <=> 3-Phospho-D-glycerate. ATP + 3-Phospho-D-glycerate <=> ADP + 3-Phospho-D-glyceroyl phosphate (R01512, EC 2.7.2.3). Catalysed by phosphoglycerate kinase: pgk (MmiEs2_11400).
(8) 3-Phospho-D-glycerate <=> 2-Phospho-D-glycerate. 2-Phospho-D-glycerate <=> 3-Phospho-D-glycerate (R01518, EC 5.4.2.12). Catalysed by 2,3-bisphosphoglycerate-independent phosphoglycerate mutase: gpmI (MmiEs2_12960); 2,3-bisphosphoglycerate-independent phosphoglycerate mutase: apgM (MmiEs2_12030).
(9) 2-Phospho-D-glycerate <=> Phosphoenolpyruvate. 2-Phospho-D-glycerate <=> Phosphoenolpyruvate + H2O (R00658, EC 4.2.1.11). Catalysed by enolase 1/2/3: eno (MmiEs2_06020).
(10) Phosphoenolpyruvate => Pyruvate. Reaction R00200. No gene is listed for this step.

[Serine biosynthesis, glycerate-3P => serine (module M00020, partly present)]
(1) 3-Phospho-D-glycerate => 3-Phosphonooxypyruvate. 3-Phospho-D-glycerate + NAD+ <=> 3-Phosphonooxypyruvate + NADH + H+ (R01513, EC 1.1.1.95). Catalysed by D-3-phosphoglycerate dehydrogenase / 2-oxoglutarate reductase: serA (MmiEs2_01780).
(2) 3-Phosphonooxypyruvate => O-Phospho-L-serine. Reaction R04173. No gene is listed for this step.
(3) O-Phospho-L-serine => L-Serine. O-Phospho-L-serine + H2O <=> L-Serine + Orthophosphate (R00582, EC 3.1.3.3). Catalysed by phosphoserine phosphatase: serB (MmiEs2_01690).

[Citrate cycle, first carbon oxidation, oxaloacetate => 2-oxoglutarate (module M00010, partly present)]
(1) Oxaloacetate + Acetyl-CoA <=> Citrate. Citrate + CoA <=> Acetyl-CoA + H2O + Oxaloacetate (R00351, EC 2.3.3.1). Catalysed by citrate synthase: MmiEs2_14830.
(2) Citrate => Isocitrate. Reaction R01325 then R01900 or R01324. No gene is listed for this step.
(3) Isocitrate <=> 2-Oxoglutarate. Isocitrate + NAD+ <=> 2-Oxoglutarate + CO2 + NADH + H+ (R00709, EC 1.1.1.41). Catalysed by isocitrate dehydrogenase (NAD+): hicd_1 (MmiEs2_01350).

[Further reactions]
* Fumarate <=> (S)-Malate. (S)-Malate <=> Fumarate + H2O (R01082, EC 4.2.1.2). Catalysed by fumarate hydratase subunit alpha: ttdA (MmiEs2_09250); fumarate hydratase subunit beta: ttdB (MmiEs2_09260).
* Acetoacetyl-CoA <=> Acetyl-CoA. 2 Acetyl-CoA <=> CoA + Acetoacetyl-CoA (R00238, EC 2.3.1.9). Catalysed by acetyl-CoA C-acetyltransferase: MmiEs2_11640.
* Acetyl-CoA <=> Pyruvate. 2 Reduced ferredoxin + Acetyl-CoA + CO2 + 2 H+ <=> 2 Oxidized ferredoxin + Pyruvate + CoA (R01196, EC 1.2.7.1). Catalysed by pyruvate ferredoxin oxidoreductase alpha subunit: padG (MmiEs2_15270); pyruvate ferredoxin oxidoreductase beta subunit: MmiEs2_15260; pyruvate ferredoxin oxidoreductase delta subunit: porD (MmiEs2_15280); pyruvate ferredoxin oxidoreductase gamma subunit: padE (MmiEs2_15290).
* D-Fructose 1,6-bisphosphate => D-Fructose 6-phosphate. D-Fructose 1,6-bisphosphate + H2O <=> D-Fructose 6-phosphate + Orthophosphate (R00762, EC 3.1.3.11). Catalysed by fructose-1,6-bisphosphatase II: glpX (MmiEs2_16410).
* Pyruvate => Phosphoenolpyruvate. ATP + Pyruvate + Orthophosphate <=> AMP + Phosphoenolpyruvate + Diphosphate (R00206, EC 2.7.9.1). Catalysed by pyruvate, orthophosphate dikinase: ppdK (MmiEs2_08790).
* Pyruvate => Oxaloacetate. ATP + Pyruvate + HCO3- <=> ADP + Orthophosphate + Oxaloacetate (R00344, EC 6.4.1.1). Catalysed by pyruvate carboxylase subunit A: accC (MmiEs2_00530); pyruvate carboxylase subunit B: oadA (MmiEs2_00520).
* Hydrogen peroxide => Oxygen. 2 Hydrogen peroxide <=> Oxygen + 2 H2O (R00009, EC 1.11.1.6). Catalysed by catalase: katA (MmiEs2_06760).
* Glycine => L-Serine. 5,10-Methylenetetrahydrofolate + Glycine + H2O <=> Tetrahydrofolate + L-Serine (R00945, EC 2.1.2.1). Catalysed by glycine hydroxymethyltransferase: glyA (MmiEs2_10240).
* 10-Formyltetrahydrofolate => 5,10-Methenyltetrahydrofolate. 5,10-Methenyltetrahydrofolate + H2O <=> 10-Formyltetrahydrofolate + H+ (R01655, EC 3.5.4.9). Catalysed by methylenetetrahydrofolate dehydrogenase (NADP+) / methenyltetrahydrofolate cyclohydrolase: folD (MmiEs2_10230).
* 5,10-Methenyltetrahydrofolate => 5,10-Methylenetetrahydrofolate. 5,10-Methylenetetrahydrofolate + NADP+ <=> 5,10-Methenyltetrahydrofolate + NADPH (R01220, EC 1.5.1.5). Catalysed by methylenetetrahydrofolate dehydrogenase (NADP+) / methenyltetrahydrofolate cyclohydrolase: folD.
* 5,10-Methylenetetrahydrofolate => 5-Methyltetrahydrofolate. 5-Methyltetrahydrofolate + NAD+ <=> 5,10-Methylenetetrahydrofolate + NADH + H+ (R07168, EC 1.5.1.54). Catalysed by methylenetetrahydrofolate reductase (NADH): yitJ (MmiEs2_10190).
* 5-Methyltetrahydrofolate + CO => Acetyl-CoA + Tetrahydrofolate. Tetrahydrofolate + Acetyl-CoA <=> 5-Methyltetrahydrofolate + CoA + CO (R10243, EC 2.1.1.258, 2.3.1.169). Catalysed by acetyl-CoA decarbonylase/synthase, CODH/ACS complex subunit delta: MmiEs2_08410; acetyl-CoA decarbonylase/synthase, CODH/ACS complex subunit gamma: acsC.
* Methanol => 2-(Methylthio)ethanesulfonate. Methanol + Coenzyme M <=> 2-(Methylthio)ethanesulfonate + H2O (R09098, EC 2.1.1.246, 2.1.1.90). Catalysed by methanol---5-hydroxybenzimidazolylcobamide Co-methyltransferase: MmiEs2_14110, MmiEs2_14160; [methyl-Co(III) methanol/glycine betaine-specific corrinoid protein]:coenzyme M methyltransferase: hemE_2 (MmiEs2_08220), hemE_5 (MmiEs2_14070); methanol corrinoid protein: MmiEs2_14120, MmiEs2_14170.
* CO => Acetyl-CoA. Acetyl-CoA + Tetrahydrosarcinapterin <=> CoA + 5-Methyl-H4SPT + CO (R10219). Catalysed by acetyl-CoA decarbonylase/synthase, CODH/ACS complex subunit beta: MmiEs2_08400; acetyl-CoA decarbonylase/synthase, CODH/ACS complex subunit delta: MmiEs2_08410; acetyl-CoA decarbonylase/synthase, CODH/ACS complex subunit gamma: acsC.
* D-Ribose 5-phosphate <=> 5-Phospho-alpha-D-ribose 1-diphosphate. ATP + D-Ribose 5-phosphate <=> AMP + 5-Phospho-alpha-D-ribose 1-diphosphate (R01049, EC 2.7.6.1). Catalysed by ribose-phosphate pyrophosphokinase: prs (MmiEs2_02930).
* alpha-D-Glucose 6-phosphate <=> beta-D-Fructose 6-phosphate (R02740, EC 5.3.1.9). Catalysed by glucose-6-phosphate isomerase, archaeal: pgiA.
* Formylmethanofuran => Formate. Formylmethanofuran + H2O <=> Formate + Methanofuran (R08060, EC 1.2.7.12). Catalysed by formylmethanofuran dehydrogenase subunit E: MmiEs2_14820.
* Formate => CO2. Formate + Coenzyme F420 <=> CO2 + Reduced coenzyme F420 (R10797, EC 1.17.98.3). Catalysed by formate dehydrogenase (coenzyme F420) beta subunit: MmiEs2_04350; formate dehydrogenase (coenzyme F420) alpha subunit: MmiEs2_04360.
* Links Coenzyme M + 5-Methyl-H4SPT and 2-(Methylthio)ethanesulfonate + Tetrahydrosarcinapterin. 5-Methyl-H4SPT + Coenzyme M + 2 Sodium cation(side 1) <=> Tetrahydrosarcinapterin + 2-(Methylthio)ethanesulfonate + 2 Sodium cation(side 2) (R12291, EC 7.2.1.4). Catalysed by tetrahydromethanopterin S-methyltransferase subunit A: MmiEs2_15100; tetrahydromethanopterin S-methyltransferase subunit B: MmiEs2_15110; tetrahydromethanopterin S-methyltransferase subunit C: MmiEs2_15120; tetrahydromethanopterin S-methyltransferase subunit D: MmiEs2_15130; tetrahydromethanopterin S-methyltransferase subunit E: MmiEs2_15140; tetrahydromethanopterin S-methyltransferase subunit F: MmiEs2_15090; tetrahydromethanopterin S-methyltransferase subunit G: MmiEs2_15080; tetrahydromethanopterin S-methyltransferase subunit H: mtgA.
* Formaldehyde => 5,10-Methylenetetrahydromethanopterin. 5,6,7,8-Tetrahydromethanopterin + Formaldehyde <=> 5,10-Methylenetetrahydromethanopterin + H2O (R08058, EC 4.2.1.147). Catalysed by bifunctional enzyme Fae/Hps: ulaD.

[Modules complete in this genome]
* Methanogenesis, methanol => methane (M00356)
* Methanogenesis, acetate => methane (M00357)
* PRPP biosynthesis, ribose-5P => PRPP (M00005)
* Methanogenesis, methylamine/dimethylamine/trimethylamine => methane (M00563)
* Phosphate acetyltransferase-acetate kinase pathway, acetyl-CoA => acetate (M00579)
* Pentose phosphate pathway, archaea, fructose-6P => ribose-5P (M00580)
* Pyruvate oxidation, pyruvate => acetyl-CoA (M00307)
